A_odontolyticus (behzadk/ParaGEM): Reactions with no subsystem
Organism: an organism or community that the file does not name
8 reactions and 6 genes.

- Acetaldehyde + H+ + NADPH -> Ethanol + NADP+ in the cytosol. Alcohol dehydrogenase (ethanol, NADP) (EC 1.1.1.71), encoded by EDN80029_1.
- Arsenate + Reduced thioredoxin -> Arsenite + H2O + Oxidized thioredoxin in the cytosol. Arsenate reductase (thioredoxin) (EC 1.20.4.4), no gene assigned.
- (S)-2-Acetolactate + H+ + NADPH -> (R)-2,3-Dihydroxy-3-methylbutanoate + NADP+ in the cytosol. Acetohydroxy acid isomeroreductase (EC 1.1.1.86), encoded by EDN81161_1.
- Nicotinate D-ribonucleotide + Diphosphate <-> H+ + Nicotinate + 5-Phospho-alpha-D-ribose 1-diphosphate in the cytosol. Nicotinate phosphoribosyltransferase, encoded by EDN79647_1.
- 3-Phospho-D-glyceroyl phosphate + ADP <-> 3-Phospho-D-glycerate + ATP in the cytosol. Phosphoglycerate kinase, encoded by EDN80884_1.
- 3-Phospho-D-glycerate <-> D-Glycerate 2-phosphate in the cytosol. Phosphoglycerate mutase (EC 5.4.2.12), encoded by EDN81045_1.
- D-Glucose 6-phosphate + H2O -> D-Glucose + Phosphate in the cytosol. PPGKr (EC 3.1.3.9), encoded by EDN81180_1.
- 0.0002165 10-Formyltetrahydrofolate + 0.498716 L-Alanine + 0.0002165 S-Adenosyl-L-methionine + 0.28717 L-Arginine + 0.234029 L-Asparagine + 0.234029 L-Aspartate + 52.5472 ATP + 0.00505328 Calcium + 0.00505328 Chloride + 0.00055921 CoA + 9.70851e-05 Co2+ + 0.129616 CTP + 0.000688333 Cu2+ + 0.0889105 L-Cysteine + 0.0254033 DATP + 0.0262295 DCTP + 0.0262295 DGTP + 0.0254033 DTTP + 0.0002165 FAD + 0.00651927 Fe2+ + 0.00758041 Fe3+ + 0.255489 L-Glutamine + 0.255489 L-Glutamate + 0.59478 Glycine + 0.000970851 Glycerol teichoic acid n45 unlinked unsubstituted + 0.000970851 Glycerol teichoic acid n45 unlinked D ala substituted + 0.000970851 Glycerol teichoic acid n45 unlinked glucose substituted + 0.208826 GTP + 47.1848 H2O + 0.0919765 L-Histidine + 0.28206 L-Isoleucine + 0.189503 Potassium + 0.437399 L-Leucine + 4.85426e-05 Lipoteichoic acid n24 linked glucose substituted + 4.85426e-05 Lipoteichoic acid n24 linked N acetyl D glucosamine + 4.85426e-05 Lipoteichoic acid n24 linked D alanine substituted + 4.85426e-05 Lipoteichoic acid n24 linked unsubstituted + 0.333158 L-Lysine + 0.149206 L-Methionine + 0.00842213 Magnesium + 0.0002165 5,10-Methylenetetrahydrofolate + 0.000670858 Mn2+ + 9.70851e-05 Menaquinol 8 + 0.00177763 NAD+ + 0.00043397 NADP+ + 0.00970851 Peptidoglycan subunit of Bacillus subtilis + 0.179865 L-Phenylalanine + 0.214611 L-Proline + 0.0002165 Pyridoxal 5'-phosphate + 0.0002165 Riboflavin + 0.209502 L-Serine + 0.00421155 Sulfate + 0.0002165 5,6,7,8-Tetrahydrofolate + 0.0002165 Thiamine diphosphate + 0.246292 L-Threonine + 0.0551861 L-Tryptophan + 0.133876 L-Tyrosine + 0.139904 UTP + 0.410827 L-Valine + 0.00033106 Zinc -> 52.3774 ADP + 52.3774 H+ + 52.3732 Phosphate + 0.751345 Diphosphate in the cytosol. Biomass reaction, no gene assigned.